A KEGG organism pathway
Organism: Corynebacterium diphtheriae C7 (beta) (Prokaryotes > Bacteria > Actinomycetota > Corynebacterium)
The steps and any description are KEGG's general ones. This genome's genes are matched to them by orthology.

## Reaction sequence 1
1) beta-D-Glucose 6-phosphate <=> D-Glucono-1,5-lactone 6-phosphate. beta-D-Glucose 6-phosphate + NADP+ <=> D-Glucono-1,5-lactone 6-phosphate + NADPH + H+ (R02736, EC 1.1.1.363, 1.1.1.49). Catalysed by glucose-6-phosphate 1-dehydrogenase: zwf (CDC7B_1298). Alternatively: beta-D-Glucose 6-phosphate + NAD+ <=> D-Glucono-1,5-lactone 6-phosphate + NADH + H+ (R10907, EC 1.1.1.363). Catalysed by glucose-6-phosphate 1-dehydrogenase: zwf.
2) D-Glucono-1,5-lactone 6-phosphate <=> 6-Phospho-D-gluconate. D-Glucono-1,5-lactone 6-phosphate + H2O <=> 6-Phospho-D-gluconate (R02035, EC 3.1.1.31). Catalysed by 6-phosphogluconolactonase: pgl (CDC7B_1300).
3) 6-Phospho-D-gluconate <=> D-Ribulose 5-phosphate. 6-Phospho-D-gluconate + NADP+ <=> D-Ribulose 5-phosphate + CO2 + NADPH + H+ (R01528, EC 1.1.1.44). Catalysed by 6-phosphogluconate dehydrogenase: gnd (CDC7B_1209). Alternatively: 6-Phospho-D-gluconate + NAD+ <=> D-Ribulose 5-phosphate + CO2 + NADH + H+ (R10221, EC 1.1.1.343). Catalysed by 6-phosphogluconate dehydrogenase: gnd.
4) D-Ribulose 5-phosphate <=> D-Xylulose 5-phosphate (R01529, EC 5.1.3.1). Catalysed by ribulose-phosphate 3-epimerase: rpe (CDC7B_1314).
5) From the product of step 3: D-Ribulose 5-phosphate <=> D-Ribose 5-phosphate. D-Ribose 5-phosphate <=> D-Ribulose 5-phosphate (R01056, EC 5.3.1.6). Catalysed by ribose 5-phosphate isomerase B: rpi (CDC7B_1778).
6) D-Ribose 5-phosphate + D-Xylulose 5-phosphate <=> Sedoheptulose 7-phosphate + D-Glyceraldehyde 3-phosphate. Sedoheptulose 7-phosphate + D-Glyceraldehyde 3-phosphate <=> D-Ribose 5-phosphate + D-Xylulose 5-phosphate (R01641, EC 2.2.1.1). Catalysed by transketolase: tkt (CDC7B_1296).
7) Sedoheptulose 7-phosphate + D-Glyceraldehyde 3-phosphate <=> D-Erythrose 4-phosphate + D-Fructose 6-phosphate (R08575, EC 2.2.1.2). Catalysed by transaldolase: tal (CDC7B_1297).
8) D-Erythrose 4-phosphate + D-Xylulose 5-phosphate <=> D-Fructose 6-phosphate + D-Glyceraldehyde 3-phosphate. D-Fructose 6-phosphate + D-Glyceraldehyde 3-phosphate <=> D-Erythrose 4-phosphate + D-Xylulose 5-phosphate (R01067, EC 2.2.1.1). Catalysed by transketolase: tkt.
9) D-Fructose 6-phosphate <=> alpha-D-Glucose 6-phosphate. alpha-D-Glucose 6-phosphate <=> D-Fructose 6-phosphate (R13199, EC 5.3.1.9). Catalysed by glucose-6-phosphate isomerase: pgi (CDC7B_0753).
10) alpha-D-Glucose 6-phosphate <=> beta-D-Glucose 6-phosphate (R02739, EC 5.1.3.15, 5.3.1.9). Catalysed by glucose-6-phosphate 1-epimerase: CDC7B_2317; glucose-6-phosphate isomerase: pgi.

## Reaction sequence 2
1) Acetyl-CoA <=> Acetyl phosphate. Acetyl-CoA + Orthophosphate <=> CoA + Acetyl phosphate (R00230, EC 2.3.1.8). Catalysed by phosphate acetyltransferase: pta (CDC7B_2005).
2) Acetyl phosphate <=> Acetate. ATP + Acetate <=> ADP + Acetyl phosphate (R00315, EC 2.7.2.1). Catalysed by acetate kinase: ackA (CDC7B_2004).

## Reaction sequence 3
1) Phosphoenolpyruvate + CO2 <=> Oxaloacetate. Orthophosphate + Oxaloacetate <=> H2O + Phosphoenolpyruvate + CO2 (R00345, EC 4.1.1.31). Catalysed by phosphoenolpyruvate carboxylase: ppc (CDC7B_1044).
2) Oxaloacetate <=> (S)-Malate. (S)-Malate + NAD+ <=> Oxaloacetate + NADH + H+ (R00342, EC 1.1.1.37). Catalysed by malate dehydrogenase: mdh (CDC7B_1769).

## Reaction sequence 4 (genes listed for only part of it)
1) CO2 + D-Ribulose 1,5-bisphosphate <=> 3-Phospho-D-glycerate. Reaction R00024. No gene is listed for this step.
2) 3-Phospho-D-glycerate <=> 3-Phospho-D-glyceroyl phosphate. ATP + 3-Phospho-D-glycerate <=> ADP + 3-Phospho-D-glyceroyl phosphate (R01512, EC 2.7.2.3). Catalysed by phosphoglycerate kinase: pgk (CDC7B_1303).
3) 3-Phospho-D-glyceroyl phosphate <=> D-Glyceraldehyde 3-phosphate. D-Glyceraldehyde 3-phosphate + Orthophosphate + NAD+ <=> 3-Phospho-D-glyceroyl phosphate + NADH + H+ (R01061, EC 1.2.1.12). Catalysed by glyceraldehyde 3-phosphate dehydrogenase (phosphorylating): gapB (CDC7B_0808), gapA (CDC7B_1304).
4) D-Glyceraldehyde 3-phosphate <=> Glycerone phosphate (R01015, EC 5.3.1.1). Catalysed by triosephosphate isomerase (TIM): tpi (CDC7B_1302).
5) D-Glyceraldehyde 3-phosphate + Glycerone phosphate <=> D-Fructose 1,6-bisphosphate. D-Fructose 1,6-bisphosphate <=> Glycerone phosphate + D-Glyceraldehyde 3-phosphate (R01068, EC 4.1.2.13). Catalysed by fructose-bisphosphate aldolase, class II: fda (CDC7B_2068).
6) D-Fructose 1,6-bisphosphate <=> D-Fructose 6-phosphate. D-Fructose 1,6-bisphosphate + H2O <=> D-Fructose 6-phosphate + Orthophosphate (R00762, EC 3.1.3.11). Catalysed by fructose-1,6-bisphosphatase II: fbp (CDC7B_0854).
7) D-Fructose 6-phosphate + D-Glyceraldehyde 3-phosphate <=> D-Erythrose 4-phosphate + D-Xylulose 5-phosphate. Reaction R01067 (tkt), as in step 8 of reaction sequence 1.
8) D-Erythrose 4-phosphate + Glycerone phosphate <=> Sedoheptulose 1,7-bisphosphate. Sedoheptulose 1,7-bisphosphate <=> Glycerone phosphate + D-Erythrose 4-phosphate (R01829, EC 4.1.2.13). Catalysed by fructose-bisphosphate aldolase, class II: fda.
9) From the product of step 7: D-Erythrose 4-phosphate + D-Fructose 6-phosphate <=> Sedoheptulose 7-phosphate + D-Glyceraldehyde 3-phosphate. Reaction R08575 (tal), as in step 7 of reaction sequence 1.
10) From the product of step 8: Sedoheptulose 1,7-bisphosphate <=> Sedoheptulose 7-phosphate. Reaction R01845. No gene is listed for this step.
11) Sedoheptulose 7-phosphate + D-Glyceraldehyde 3-phosphate <=> D-Ribose 5-phosphate + D-Xylulose 5-phosphate. Reaction R01641 (tkt), as in step 6 of reaction sequence 1.
12) D-Ribose 5-phosphate <=> D-Ribulose 5-phosphate. Reaction R01056 (rpi), as in step 5 of reaction sequence 1.
13) From the product of step 11: D-Xylulose 5-phosphate <=> D-Ribulose 5-phosphate. Reaction R01529 (rpe), as in step 4 of reaction sequence 1.
14) D-Ribulose 5-phosphate <=> D-Ribulose 1,5-bisphosphate. Reaction R01523. No gene is listed for this step.

## Reaction sequence 5 (genes listed for only part of it)
1) Acetyl-CoA <=> Pyruvate. Reaction R01196 or R10866. No gene is listed for this step.
2) Pyruvate <=> Phosphoenolpyruvate. Reaction R00199 or R00206. No gene is listed for this step.
3) Phosphoenolpyruvate <=> Oxaloacetate. Reaction R00345 (ppc), as in step 1 of reaction sequence 3.
- Alternative to steps 2-3: Pyruvate <=> Oxaloacetate. ATP + Pyruvate + HCO3- <=> ADP + Orthophosphate + Oxaloacetate (R00344, EC 6.4.1.1). Catalysed by pyruvate carboxylase: pyc (CDC7B_0599).
4) Oxaloacetate <=> (S)-Malate. Reaction R00342 (mdh), as in step 2 of reaction sequence 3.
5) (S)-Malate <=> Fumarate. (S)-Malate <=> Fumarate + H2O (R01082, EC 4.2.1.2). Catalysed by fumarate hydratase, class II: fum (CDC7B_0853).
6) Fumarate <=> Succinate. Quinone + Succinate <=> Hydroquinone + Fumarate (R02164, EC 1.3.5.1). Catalysed by succinate dehydrogenase flavoprotein subunit: sdhA (CDC7B_0316); succinate dehydrogenase iron-sulfur subunit: sdhC (CDC7B_0317); succinate dehydrogenase cytochrome b subunit: sdhB (CDC7B_0315).
7) Succinate <=> Succinyl-CoA. Reaction R00405. No gene is listed for this step.
8) Succinyl-CoA <=> 2-Oxoglutarate. Reaction R01197. No gene is listed for this step.
9) 2-Oxoglutarate <=> Isocitrate. Isocitrate + NADP+ <=> 2-Oxoglutarate + CO2 + NADPH + H+ (R00267, EC 1.1.1.42). Catalysed by isocitrate dehydrogenase: icd (CDC7B_0583).
10) Isocitrate <=> cis-Aconitate. Isocitrate <=> cis-Aconitate + H2O (R01900, EC 4.2.1.3). Catalysed by aconitate hydratase: acn (CDC7B_1278).
11) cis-Aconitate <=> Citrate. Citrate <=> cis-Aconitate + H2O (R01325, EC 4.2.1.3). Catalysed by aconitate hydratase: acn.
12) Citrate <=> (3S)-Citryl-CoA. Reaction R01322. No gene is listed for this step.
13) (3S)-Citryl-CoA <=> Oxaloacetate + Acetyl-CoA. Reaction R00354. No gene is listed for this step.

## Reaction sequence 6 (genes listed for only part of it)
1) Oxaloacetate + Propanoyl-CoA <=> 2-Methylcitrate. Reaction R00931. No gene is listed for this step.
2) 2-Methylcitrate <=> 2-Methyl-trans-aconitate. Reaction R11263. No gene is listed for this step.
3) 2-Methyl-trans-aconitate <=> (Z)-But-2-ene-1,2,3-tricarboxylate. Reaction R11264. No gene is listed for this step.
4) (Z)-But-2-ene-1,2,3-tricarboxylate <=> (2S,3R)-3-Hydroxybutane-1,2,3-tricarboxylate. (2S,3R)-3-Hydroxybutane-1,2,3-tricarboxylate <=> (Z)-But-2-ene-1,2,3-tricarboxylate + H2O (R04425, EC 4.2.1.99). Catalysed by aconitate hydratase A / 2-methylisocitrate dehydratase: acn.
5) (2S,3R)-3-Hydroxybutane-1,2,3-tricarboxylate <=> Succinate. Reaction R00409. No gene is listed for this step.
6) Succinate <=> Fumarate. Reaction R02164 (sdhA, sdhC, sdhB), as in step 6 of reaction sequence 5.
7) Fumarate <=> (S)-Malate. Reaction R01082 (fum), as in step 5 of reaction sequence 5.
8) (S)-Malate <=> Oxaloacetate. Reaction R00342 (mdh), as in step 2 of reaction sequence 3. Alternatively: (S)-Malate + Quinone <=> Oxaloacetate + Hydroquinone (R00361, EC 1.1.5.4). Catalysed by malate dehydrogenase (quinone): mqo (CDC7B_1494).

## Reaction sequence 7 (genes listed for only part of it)
1) Nitrate <=> Nitrite. Nitrite + Acceptor + H2O <=> Nitrate + Reduced acceptor (R00798, EC 1.7.99.-). Catalysed by nitrate reductase / nitrite oxidoreductase, alpha subunit: narG (CDC7B_0441); nitrate reductase / nitrite oxidoreductase, beta subunit: narH (CDC7B_0440); nitrate reductase gamma subunit: narI (CDC7B_0438).
2) Nitrite <=> Nitric oxide. Nitric oxide + H2O + Ferricytochrome c <=> Nitrite + Ferrocytochrome c + H+ (R00783, EC 1.7.2.1). Catalysed by nitrite reductase (NO-forming): CDC7B_1836. Alternatively: Nitric oxide + H2O + Oxidized azurin <=> Nitrite + Reduced azurin + H+ (R00785, EC 1.7.2.1). Catalysed by nitrite reductase (NO-forming): CDC7B_1836.
3) Nitric oxide <=> Nitrous oxide. 2 Nitric oxide + 2 Ferrocytochrome c + 2 H+ <=> Nitrous oxide + 2 Ferricytochrome c + H2O (R00294, EC 1.7.2.5). Catalysed by nitric oxide reductase subunit B: CDC7B_2223.
4) Nitrous oxide <=> Nitrogen. Reaction R02804. No gene is listed for this step.

## Further reactions
- Acetyl-CoA <=> Malonyl-CoA. ATP + Acetyl-CoA + HCO3- <=> ADP + Orthophosphate + Malonyl-CoA (R00742, EC 6.4.1.2). Catalysed by acetyl-CoA/propionyl-CoA/long-chain acyl-CoA carboxylase, biotin carboxylase, biotin carboxyl carrier protein: accBC (CDC7B_0602).
- Propenoyl-CoA <=> Propanoyl-CoA. Propanoyl-CoA + NADP+ <=> Propenoyl-CoA + NADPH + H+ (R00919, EC 1.3.1.-). Catalysed by acrylyl-CoA reductase (NADPH): CDC7B_1792.
- Propanoyl-CoA <=> (S)-Methylmalonyl-CoA. ATP + Propanoyl-CoA + HCO3- <=> ADP + Orthophosphate + (S)-Methylmalonyl-CoA (R01859, EC 6.4.1.3). Catalysed by propionyl-CoA carboxylase beta subunit: accD1 (CDC7B_0612), pccB1 (CDC7B_0615); acetyl-CoA/propionyl-CoA/long-chain acyl-CoA carboxylase, biotin carboxylase, biotin carboxyl carrier protein: accBC; acyl-CoA carboxylase epsilon subunit: CDC7B_0611.
- (S)-Methylmalonyl-CoA <=> (R)-Methylmalonyl-CoA. (R)-Methylmalonyl-CoA <=> (S)-Methylmalonyl-CoA (R02765, EC 5.1.99.1). Catalysed by methylmalonyl-CoA/ethylmalonyl-CoA epimerase: CDC7B_0975.
- (R)-Methylmalonyl-CoA <=> Succinyl-CoA (R00833, EC 5.4.99.2). Catalysed by methylmalonyl-CoA mutase: sbm (CDC7B_1268), CDC7B_1269.
- Acetoacetyl-CoA <=> Acetyl-CoA. 2 Acetyl-CoA <=> CoA + Acetoacetyl-CoA (R00238, EC 2.3.1.9). Catalysed by acetyl-CoA C-acetyltransferase: fadA (CDC7B_2109).
- (2S)-Ethylmalonyl-CoA <=> (2R)-Ethylmalonyl-CoA (R09979, EC 5.1.99.1). Catalysed by methylmalonyl-CoA/ethylmalonyl-CoA epimerase: CDC7B_0975.
- Oxaloacetate + Acetyl-CoA <=> Citrate. Citrate + CoA <=> Acetyl-CoA + H2O + Oxaloacetate (R00351, EC 2.3.3.1). Catalysed by citrate synthase: gltA (CDC7B_0728).
- Isocitrate <=> Oxalosuccinate. Isocitrate + NADP+ <=> Oxalosuccinate + NADPH + H+ (R01899, EC 1.1.1.42). Catalysed by isocitrate dehydrogenase: icd.
- Oxalosuccinate <=> 2-Oxoglutarate. Oxalosuccinate <=> 2-Oxoglutarate + CO2 (R00268, EC 1.1.1.42). Catalysed by isocitrate dehydrogenase: icd.
- 2-Oxoglutarate <=> L-Glutamate. L-Glutamate + NADP+ + H2O <=> 2-Oxoglutarate + Ammonia + NADPH + H+ (R00248, EC 1.4.1.4). Catalysed by glutamate dehydrogenase (NADP+): gdh (CDC7B_1545).
- 5-Oxopentanoate <=> Glutarate. 5-Oxopentanoate + NAD+ + H2O <=> Glutarate + NADH + H+ (R02401, EC 1.2.1.20). Catalysed by succinate-semialdehyde dehydrogenase / glutarate-semialdehyde dehydrogenase: CDC7B_0754, CDC7B_2304.
- Glycine <=> L-Serine. 5,10-Methylenetetrahydrofolate + Glycine + H2O <=> Tetrahydrofolate + L-Serine (R00945, EC 2.1.2.1). Catalysed by glycine hydroxymethyltransferase: glyA (CDC7B_0847).
- D-Glycerate <=> 2-Phospho-D-glycerate. D-Glycerate + ATP <=> 2-Phospho-D-glycerate + ADP (R08572, EC 2.7.1.165). Catalysed by glycerate 2-kinase: CDC7B_1546.
- 2-Phospho-D-glycerate <=> Phosphoenolpyruvate. 2-Phospho-D-glycerate <=> Phosphoenolpyruvate + H2O (R00658, EC 4.2.1.11). Catalysed by enolase 1/2/3: eno (CDC7B_0831).
- Formate + Tetrahydrofolate <=> 10-Formyltetrahydrofolate. Tetrahydrofolate + Formate + ATP <=> ADP + Orthophosphate + 10-Formyltetrahydrofolate (R00943, EC 6.3.4.3). Catalysed by formate--tetrahydrofolate ligase: fhs (CDC7B_1247).
- 10-Formyltetrahydrofolate <=> 5,10-Methenyltetrahydrofolate. 5,10-Methenyltetrahydrofolate + H2O <=> 10-Formyltetrahydrofolate + H+ (R01655, EC 3.5.4.9). Catalysed by methylenetetrahydrofolate dehydrogenase (NADP+) / methenyltetrahydrofolate cyclohydrolase: folD (CDC7B_0571).
- 5,10-Methenyltetrahydrofolate <=> 5,10-Methylenetetrahydrofolate. 5,10-Methylenetetrahydrofolate + NADP+ <=> 5,10-Methenyltetrahydrofolate + NADPH (R01220, EC 1.5.1.5). Catalysed by methylenetetrahydrofolate dehydrogenase (NADP+) / methenyltetrahydrofolate cyclohydrolase: folD.
- 5,10-Methylenetetrahydrofolate <=> 5-Methyltetrahydrofolate. 5-Methyltetrahydrofolate + NAD+ <=> 5,10-Methylenetetrahydrofolate + NADH + H+ (R07168, EC 1.5.1.54). Catalysed by methylenetetrahydrofolate reductase (NADH): metF (CDC7B_1609).
- (2R)-3-Sulfolactate <=> 3-Sulfopyruvate. (2R)-3-Sulfolactate + NAD+ <=> 3-Sulfopyruvate + NADH + H+ (R07136, EC 1.1.1.37). Catalysed by malate dehydrogenase: mdh.
- L-Aspartate <=> 4-Phospho-L-aspartate. ATP + L-Aspartate <=> ADP + 4-Phospho-L-aspartate (R00480, EC 2.7.2.4). Catalysed by aspartate kinase: lysC (CDC7B_0224).
- 4-Phospho-L-aspartate <=> L-Aspartate 4-semialdehyde. L-Aspartate 4-semialdehyde + Orthophosphate + NADP+ <=> 4-Phospho-L-aspartate + NADPH + H+ (R02291, EC 1.2.1.11). Catalysed by aspartate-semialdehyde dehydrogenase: asd (CDC7B_0225).
- Ascorbate <=> L-Ascorbate 6-phosphate. Protein N(pi)-phospho-L-histidine + Ascorbate <=> Protein histidine + L-Ascorbate 6-phosphate (R07671, EC 2.7.1.194). Catalysed by ascorbate PTS system EIIA or EIIAB component: CDC7B_2305; ascorbate PTS system EIIC component: ulaA (CDC7B_2306).
- D-Fructose 6-phosphate <=> D-Fructose 1,6-bisphosphate. ATP + D-Fructose 6-phosphate <=> ADP + D-Fructose 1,6-bisphosphate (R00756, EC 2.7.1.11). Catalysed by ATP-dependent phosphofructokinase / diphosphate-dependent phosphofructokinase: pfkA (CDC7B_1008).
- Nitrate <=> Nitrite. Nitrate + Hydroquinone <=> Nitrite + Quinone + H2O (R09497, EC 1.7.5.1). Catalysed by nitrate reductase / nitrite oxidoreductase, alpha subunit: narG; nitrate reductase / nitrite oxidoreductase, beta subunit: narH; nitrate reductase gamma subunit: narI.
- Acetaldehyde <=> Acetate. Acetaldehyde + NADP+ + H2O <=> Acetate + NADPH + H+ (R00711, EC 1.2.1.-). Catalysed by aldehyde dehydrogenase: aldA (CDC7B_2087).
- Succinate <=> Succinyl-CoA. Succinyl-CoA + Acetate <=> Acetyl-CoA + Succinate (R10343, EC 2.8.3.18). Catalysed by succinyl-CoA:acetate CoA-transferase: cat1 (CDC7B_1876).
- Pyruvate <=> Phosphoenolpyruvate. ATP + Pyruvate <=> ADP + Phosphoenolpyruvate (R00200, EC 2.7.1.40). Catalysed by pyruvate kinase: pyk (CDC7B_1551).
- Pyruvate <=> Acetyl-CoA. Pyruvate + CoA + NAD+ <=> Acetyl-CoA + CO2 + NADH + H+ (R00209, EC 1.2.1.104). Catalysed by pyruvate dehydrogenase E1 component: aceE (CDC7B_1671); dihydrolipoyl dehydrogenase: lpd (CDC7B_0313); pyruvate dehydrogenase E2 component (dihydrolipoyllysine-residue acetyltransferase): sucB (CDC7B_1636).
- Pyruvate <=> Acetyl-CoA. Acetyl-CoA + Formate <=> CoA + Pyruvate (R00212, EC 2.3.1.54). Catalysed by formate C-acetyltransferase: pflB (CDC7B_0326).
- Succinate semialdehyde <=> Succinate. Succinate semialdehyde + NAD+ + H2O <=> Succinate + NADH + H+ (R00713, EC 1.2.1.16). Catalysed by succinate-semialdehyde dehydrogenase / glutarate-semialdehyde dehydrogenase: CDC7B_0754, CDC7B_2304.
- Succinate semialdehyde <=> Succinate. Succinate semialdehyde + NADP+ + H2O <=> Succinate + NADPH + H+ (R00714, EC 1.2.1.16, 1.2.1.79). Catalysed by succinate-semialdehyde dehydrogenase / glutarate-semialdehyde dehydrogenase: CDC7B_0754, CDC7B_2304.
- Oxaloacetate <=> Phosphoenolpyruvate. GTP + Oxaloacetate <=> GDP + Phosphoenolpyruvate + CO2 (R00431, EC 4.1.1.32). Catalysed by phosphoenolpyruvate carboxykinase (GTP): pck (CDC7B_2157).
- Oxaloacetate <=> Phosphoenolpyruvate. ITP + Oxaloacetate <=> IDP + Phosphoenolpyruvate + CO2 (R00726, EC 4.1.1.32). Catalysed by phosphoenolpyruvate carboxykinase (GTP): pck.
- 2-Oxoglutarate <=> Succinyl-CoA. 2-Oxoglutarate + CoA + NAD+ <=> Succinyl-CoA + CO2 + NADH + H+ (R08549, EC 1.2.1.105). Catalysed by dihydrolipoyl dehydrogenase: lpd; multifunctional 2-oxoglutarate metabolism enzyme: sucA (CDC7B_0915).
- L-Glutamate <=> L-Glutamyl-tRNA(Glu). tRNA(Glu) + L-Glutamate + ATP <=> L-Glutamyl-tRNA(Glu) + Diphosphate + AMP (R05578, EC 6.1.1.17). Catalysed by glutamyl-tRNA synthetase: gltX (CDC7B_0199), gltS (CDC7B_1037).
- L-Glutamyl-tRNA(Glu) <=> (S)-4-Amino-5-oxopentanoate. L-Glutamyl-tRNA(Glu) + NADPH + H+ <=> (S)-4-Amino-5-oxopentanoate + tRNA(Glu) + NADP+ (R04109, EC 1.2.1.70). Catalysed by glutamyl-tRNA reductase: hemA (CDC7B_0345).
- (S)-4-Amino-5-oxopentanoate <=> 5-Aminolevulinate. 5-Aminolevulinate <=> (S)-4-Amino-5-oxopentanoate (R02272, EC 5.4.3.8). Catalysed by glutamate-1-semialdehyde 2,1-aminomutase: hemL (CDC7B_0354).
- 5-Aminolevulinate <=> Porphobilinogen. 2 5-Aminolevulinate <=> Porphobilinogen + 2 H2O (R00036, EC 4.2.1.24). Catalysed by porphobilinogen synthase: hemB (CDC7B_0348).
- Porphobilinogen <=> Hydroxymethylbilane. 4 Porphobilinogen + H2O <=> Hydroxymethylbilane + 4 Ammonia (R00084, EC 2.5.1.61). Catalysed by hydroxymethylbilane synthase: hemC (CDC7B_0346).
- Hydroxymethylbilane <=> Uroporphyrinogen III. Hydroxymethylbilane <=> Uroporphyrinogen III + H2O (R03165, EC 4.2.1.75). Catalysed by uroporphyrinogen III methyltransferase / synthase: hemD (CDC7B_0347).
- Uroporphyrinogen III <=> Precorrin 2. 2 S-Adenosyl-L-methionine + Uroporphyrinogen III <=> 2 S-Adenosyl-L-homocysteine + Precorrin 2 (R03194, EC 2.1.1.107). Catalysed by uroporphyrin-III C-methyltransferase: CDC7B_1487; uroporphyrinogen III methyltransferase / synthase: hemD.
- 3-Phospho-D-glycerate <=> 3-Phosphonooxypyruvate. 3-Phospho-D-glycerate + NAD+ <=> 3-Phosphonooxypyruvate + NADH + H+ (R01513, EC 1.1.1.95). Catalysed by D-3-phosphoglycerate dehydrogenase / 2-oxoglutarate reductase: serA (CDC7B_1024).
- D-Fructose 6-phosphate <=> D-Fructose 1,6-bisphosphate. Diphosphate + D-Fructose 6-phosphate <=> Orthophosphate + D-Fructose 1,6-bisphosphate (R00764, EC 2.7.1.90). Catalysed by ATP-dependent phosphofructokinase / diphosphate-dependent phosphofructokinase: pfkA.
- D-Ribose 5-phosphate <=> 5-Phospho-alpha-D-ribose 1-diphosphate. ATP + D-Ribose 5-phosphate <=> AMP + 5-Phospho-alpha-D-ribose 1-diphosphate (R01049, EC 2.7.6.1). Catalysed by ribose-phosphate pyrophosphokinase: prsA (CDC7B_0817).
- L-Serine <=> O-Acetyl-L-serine. L-Serine + Acetyl-CoA <=> O-Acetyl-L-serine + CoA (R00586, EC 2.3.1.30). Catalysed by serine O-acetyltransferase: cysE (CDC7B_1850).
- Hydrogen sulfide + O-Acetyl-L-serine <=> Acetate + L-Cysteine. O-Acetyl-L-serine + Hydrogen sulfide <=> L-Cysteine + Acetate (R00897, EC 2.5.1.47). Catalysed by cysteine synthase: cysK (CDC7B_1849).
- L-Serine <=> 5,10-Methylenetetrahydromethanopterin. L-Serine + 5,6,7,8-Tetrahydromethanopterin <=> 5,10-Methylenetetrahydromethanopterin + Glycine + H2O (R09099, EC 2.1.2.1). Catalysed by glycine hydroxymethyltransferase: glyA.
- 2-Phospho-D-glycerate <=> 3-Phospho-D-glycerate (R01518, EC 5.4.2.11). Catalysed by 2,3-bisphosphoglycerate-dependent phosphoglycerate mutase: gpmA (CDC7B_0333).
- alpha-D-Glucose 6-phosphate <=> beta-D-Fructose 6-phosphate (R02740, EC 5.3.1.9). Catalysed by glucose-6-phosphate isomerase: pgi.
- D-Gluconic acid <=> 6-Phospho-D-gluconate. ATP + D-Gluconic acid <=> ADP + 6-Phospho-D-gluconate (R01737, EC 2.7.1.12). Catalysed by gluconokinase: gntK (CDC7B_0201).
- L-Aspartate 4-semialdehyde <=> (2S,4S)-4-Hydroxy-2,3,4,5-tetrahydrodipicolinate. L-Aspartate 4-semialdehyde + Pyruvate <=> (2S,4S)-4-Hydroxy-2,3,4,5-tetrahydrodipicolinate + H2O (R10147, EC 4.3.3.7). Catalysed by 4-hydroxy-tetrahydrodipicolinate synthase: CDC7B_0468, dapA1 (CDC7B_1467).
- Ammonia <=> L-Glutamine. ATP + L-Glutamate + Ammonia <=> ADP + Orthophosphate + L-Glutamine (R00253, EC 6.3.1.2). Catalysed by glutamine synthetase: glnA1 (CDC7B_1641), glnA2 (CDC7B_1654).
- 3'-Phosphoadenylyl sulfate <=> Adenylyl sulfate. 3'-Phosphoadenylyl sulfate + H2O <=> Adenylyl sulfate + Orthophosphate (R00508, EC 3.1.3.7). Catalysed by 3'(2'), 5'-bisphosphate nucleotidase: cysQ (CDC7B_0747); bifunctional oligoribonuclease and PAP phosphatase NrnA: CDC7B_1478.
- Thiosulfate <=> Sulfite. Thiosulfate + Cyanide ion <=> Sulfite + Thiocyanate (R01931, EC 2.8.1.1). Catalysed by thiosulfate/3-mercaptopyruvate sulfurtransferase: sseA (CDC7B_0603), sseC (CDC7B_1266), sseB (CDC7B_2073).
- D-Glucose 1-phosphate <=> UDP-glucose. UTP + D-Glucose 1-phosphate <=> Diphosphate + UDP-glucose (R00289, EC 2.7.7.9). Catalysed by UTP--glucose-1-phosphate uridylyltransferase: galU (CDC7B_0782).
- UDP-glucose <=> UDP-glucuronate. UDP-glucose + H2O + 2 NAD+ <=> UDP-glucuronate + 2 NADH + 2 H+ (R00286, EC 1.1.1.22). Catalysed by UDPglucose 6-dehydrogenase: CDC7B_2128.
- O-Phospho-L-serine <=> L-Serine. O-Phospho-L-serine + H2O <=> L-Serine + Orthophosphate (R00582, EC 3.1.3.3). Catalysed by phosphoserine phosphatase: serB (CDC7B_1823).
- Ethanol <=> Acetaldehyde. Ethanol + NAD+ <=> Acetaldehyde + NADH + H+ (R00754, EC 1.1.1.1). Catalysed by alcohol dehydrogenase, propanol-preferring: adhA (CDC7B_2086).
- D-Fructose 1-phosphate <=> Glycerone phosphate. D-Fructose 1-phosphate <=> Glycerone phosphate + D-Glyceraldehyde (R02568, EC 4.1.2.13). Catalysed by fructose-bisphosphate aldolase, class II: fda.
- alpha-D-Glucose <=> beta-D-Glucose (R01602, EC 5.1.3.3). Catalysed by aldose 1-epimerase: CDC7B_0924.
- beta-D-Glucose <=> beta-D-Glucose 6-phosphate. ATP + beta-D-Glucose <=> ADP + beta-D-Glucose 6-phosphate (R01600, EC 2.7.1.2). Catalysed by glucokinase: CDC7B_0474, glk (CDC7B_1617).
- beta-D-Glucose <=> beta-D-Glucose 6-phosphate. Polyphosphate + beta-D-Glucose <=> Polyphosphate + beta-D-Glucose 6-phosphate (R02187, EC 2.7.1.63). Catalysed by polyphosphate glucokinase: ppgK (CDC7B_1408).
- alpha-D-Glucose <=> alpha-D-Glucose 6-phosphate. ATP + alpha-D-Glucose <=> ADP + alpha-D-Glucose 6-phosphate (R01786, EC 2.7.1.2). Catalysed by glucokinase: CDC7B_0474, glk.
- alpha-D-Glucose <=> alpha-D-Glucose 6-phosphate. Polyphosphate + alpha-D-Glucose <=> Polyphosphate + alpha-D-Glucose 6-phosphate (R02189, EC 2.7.1.63). Catalysed by polyphosphate glucokinase: ppgK.
- D-Glucose 1-phosphate <=> alpha-D-Glucose 6-phosphate (R00959, EC 5.4.2.2). Catalysed by phosphoglucomutase: pgm (CDC7B_1842).
- Benzoyl phosphate <=> Benzoate. Benzoyl phosphate + H2O <=> Benzoate + Orthophosphate (R01421, EC 3.6.1.7). Catalysed by acylphosphatase: CDC7B_1532.
- L-Homoserine <=> O-Phospho-L-homoserine. ATP + L-Homoserine <=> ADP + O-Phospho-L-homoserine (R01771, EC 2.7.1.39). Catalysed by homoserine kinase: thrB (CDC7B_0956).
- O-Phospho-L-homoserine <=> L-Threonine. O-Phospho-L-homoserine + H2O <=> L-Threonine + Orthophosphate (R01466, EC 4.2.3.1). Catalysed by threonine synthase: thrC (CDC7B_1649).
- L-Homoserine <=> L-Aspartate 4-semialdehyde. L-Homoserine + NAD+ <=> L-Aspartate 4-semialdehyde + NADH + H+ (R01773, EC 1.1.1.3). Catalysed by homoserine dehydrogenase: hom (CDC7B_0955).
- L-Homoserine <=> L-Aspartate 4-semialdehyde. L-Homoserine + NADP+ <=> L-Aspartate 4-semialdehyde + NADPH + H+ (R01775, EC 1.1.1.3). Catalysed by homoserine dehydrogenase: hom.
- L-Homoserine <=> O-Succinyl-L-homoserine. Succinyl-CoA + L-Homoserine <=> CoA + O-Succinyl-L-homoserine (R01777, EC 2.3.1.46). Catalysed by homoserine O-acetyltransferase/O-succinyltransferase: metX (CDC7B_0574).
- (S)-Lactate <=> Pyruvate. (S)-Lactate + NAD+ <=> Pyruvate + NADH + H+ (R00703, EC 1.1.1.27). Catalysed by L-lactate dehydrogenase: ldh1 (CDC7B_0371), ldh2 (CDC7B_2229).
- N-Succinyl-LL-2,6-diaminoheptanedioate <=> LL-2,6-Diaminoheptanedioate. N-Succinyl-LL-2,6-diaminoheptanedioate + H2O <=> Succinate + LL-2,6-Diaminoheptanedioate (R02734, EC 3.5.1.18). Catalysed by succinyl-diaminopimelate desuccinylase: dapE (CDC7B_0895).
- LL-2,6-Diaminoheptanedioate <=> meso-2,6-Diaminoheptanedioate (R02735, EC 5.1.1.7). Catalysed by diaminopimelate epimerase: dapF (CDC7B_1445).
- meso-2,6-Diaminoheptanedioate <=> L-Lysine. meso-2,6-Diaminoheptanedioate <=> L-Lysine + CO2 (R00451, EC 4.1.1.20). Catalysed by diaminopimelate decarboxylase: lysA (CDC7B_0954).
- 2-Carboxy-2,5-dihydro-5-oxofuran-2-acetate <=> 2-Oxo-2,3-dihydrofuran-5-acetate. 2-Carboxy-2,5-dihydro-5-oxofuran-2-acetate <=> 2-Oxo-2,3-dihydrofuran-5-acetate + CO2 (R03470, EC 4.1.1.44). Catalysed by 4-carboxymuconolactone decarboxylase: CDC7B_2198.
- D-Allose 6-phosphate <=> D-Allulose 6-phosphate (R09030, EC 5.3.1.6). Catalysed by ribose 5-phosphate isomerase B: rpi.
- O-Phospho-L-serine <=> 3-Phosphonooxypyruvate. O-Phospho-L-serine + 2-Oxoglutarate <=> 3-Phosphonooxypyruvate + L-Glutamate (R04173, EC 2.6.1.52). Catalysed by phosphoserine aminotransferase: serC (CDC7B_0727).
- 2,3,4,5-Tetrahydrodipicolinate <=> (2S,4S)-4-Hydroxy-2,3,4,5-tetrahydrodipicolinate. 2,3,4,5-Tetrahydrodipicolinate + NAD+ + H2O <=> (2S,4S)-4-Hydroxy-2,3,4,5-tetrahydrodipicolinate + NADH + H+ (R04198, EC 1.17.1.8). Catalysed by 4-hydroxy-tetrahydrodipicolinate reductase: dapB (CDC7B_1469).
- 2,3,4,5-Tetrahydrodipicolinate <=> (2S,4S)-4-Hydroxy-2,3,4,5-tetrahydrodipicolinate. 2,3,4,5-Tetrahydrodipicolinate + NADP+ + H2O <=> (2S,4S)-4-Hydroxy-2,3,4,5-tetrahydrodipicolinate + NADPH + H+ (R04199, EC 1.17.1.8). Catalysed by 4-hydroxy-tetrahydrodipicolinate reductase: dapB.
- 2,3,4,5-Tetrahydrodipicolinate <=> N-Succinyl-2-L-amino-6-oxoheptanedioate. Succinyl-CoA + 2,3,4,5-Tetrahydrodipicolinate + H2O <=> CoA + N-Succinyl-2-L-amino-6-oxoheptanedioate (R04365, EC 2.3.1.117). Catalysed by 2,3,4,5-tetrahydropyridine-2,6-dicarboxylate N-succinyltransferase: dapD (CDC7B_0892), CDC7B_0894.
- N-Succinyl-LL-2,6-diaminoheptanedioate <=> N-Succinyl-2-L-amino-6-oxoheptanedioate. N-Succinyl-LL-2,6-diaminoheptanedioate + 2-Oxoglutarate <=> N-Succinyl-2-L-amino-6-oxoheptanedioate + L-Glutamate (R04475, EC 2.6.1.17). Catalysed by acetylornithine/N-succinyldiaminopimelate aminotransferase: argD (CDC7B_1167); N-succinyldiaminopimelate aminotransferase: CDC7B_0712.
- trans-3-Chloro-2-propene-1-ol <=> trans-3-Chloroallyl aldehyde. trans-3-Chloro-2-propene-1-ol + NAD+ <=> trans-3-Chloroallyl aldehyde + NADH + H+ (R05233, EC 1.1.1.1). Catalysed by alcohol dehydrogenase, propanol-preferring: adhA.
- cis-3-Chloro-2-propene-1-ol <=> cis-3-Chloroallyl aldehyde. cis-3-Chloro-2-propene-1-ol + NAD+ <=> cis-3-Chloroallyl aldehyde + NADH + H+ (R05234, EC 1.1.1.1). Catalysed by alcohol dehydrogenase, propanol-preferring: adhA.
- 1-Hydroxymethylnaphthalene <=> 1-Naphthaldehyde. 1-Hydroxymethylnaphthalene + NAD+ <=> 1-Naphthaldehyde + NADH + H+ (R06917, EC 1.1.1.1). Catalysed by alcohol dehydrogenase, propanol-preferring: adhA.
- (2-Naphthyl)methanol <=> 2-Naphthaldehyde. (2-Naphthyl)methanol + NAD+ <=> 2-Naphthaldehyde + NADH + H+ (R06927, EC 1.1.1.1). Catalysed by alcohol dehydrogenase, propanol-preferring: adhA.
- 2,4-Diamino-6-nitrotoluene <=> 2,4-Diamino-6-hydroxylaminotoluene (R08034, EC 1.12.99.6). Catalysed by hydrogenase large subunit: CDC7B_0627; hydrogenase small subunit: CDC7B_0626.
- Methanesulfonic acid <=> Sulfite. Methanesulfonic acid + Reduced FMN + Oxygen <=> FMN + Sulfite + H2O + Formaldehyde (R10206, EC 1.14.14.34, 1.14.14.5). Catalysed by FMN reductase: CDC7B_1440.

This pathway is Microbial metabolism in diverse environments - Corynebacterium diphtheriae C7 (beta).
KEGG pathway cds01120
Class: Pathway map

## Modules complete in this genome
- Pentose phosphate pathway (Pentose phosphate cycle) (M00004)
- Pentose phosphate pathway, oxidative phase, glucose-6P => ribulose-5P (M00006)
- Pentose phosphate pathway, non-oxidative phase, fructose-6P => ribose-5P (M00007)
- Phosphate acetyltransferase-acetate kinase pathway, acetyl-CoA => acetate (M00579)
- CAM (Crassulacean acid metabolism), dark (M00168)
